Plant polysaccharide degradation in Blautia nov ERR2221265
Subsystem of AGORA2 Blautia nov ERR2221265, a genome-scale metabolic model of Blautia nov ERR2221265, version 2.01. It holds 5 reactions and 5 genes.

reaction | equation | compartment | EC | gene rule | PMID
a-galactosidase (stachyose) | H2O + Stachyose <=> D-Galactose + Raffinose | cytosol | 3.2.1.22 | ERR2221265.contigs.RAST.CDS.1071 or ERR2221265.contigs.RAST.CDS.968 | -
Raffinose galactohydrolase | H2O + Raffinose => D-Galactose + Sucrose | cytosol | 3.2.1.22 | ERR2221265.contigs.RAST.CDS.1071 or ERR2221265.contigs.RAST.CDS.968 | -
sucrose hydrolyzing enzyme | H2O + Sucrose => D-Fructose + D-glucose | cytosol | 3.2.1.26 | ERR2221265.contigs.RAST.CDS.52 | -
raffinose hydrolyzing enzyme | H2O + Raffinose => D-Fructose + Melibiose | cytosol | 3.2.1.26 | ERR2221265.contigs.RAST.CDS.1869 or ERR2221265.contigs.RAST.CDS.863 | -
a-galactosidase (melibiose) | H2O + Melibiose => D-Galactose + D-glucose | cytosol | 3.2.1.22 | ERR2221265.contigs.RAST.CDS.1071 or ERR2221265.contigs.RAST.CDS.968 | -

Genes: ERR2221265.contigs.RAST.CDS.1071, ERR2221265.contigs.RAST.CDS.968, ERR2221265.contigs.RAST.CDS.1869, ERR2221265.contigs.RAST.CDS.863, ERR2221265.contigs.RAST.CDS.52